One subsystem of AGORA 1.03 Arcanobacterium haemolyticum DSM 20595, a genome-scale metabolic model of Arcanobacterium haemolyticum DSM 20595: 5 reactions and 4 genes.

reaction | equation | compartment | EC | gene rule | PMID
Alpha-galactosidase (EC 3.2.1.22) | Water + mannotriose (beta-1,4) <-> D-Galactose + Melibiose | cytosol | - | g.2746.peg.381 | -
a-galactosidase (stachyose) | Water + Stachyose <-> D-Galactose + Raffinose | cytosol | - | g.2746.peg.381 | -
Raffinose galactohydrolase | Water + Raffinose -> D-Galactose + Sucrose | cytosol | 3.2.1, 3.2.1.22 | g.2746.peg.381 | -
sucrose hydrolyzing enzyme | Water + Sucrose -> D-Fructose + D-glucose | cytosol | 2.4.1.10, 2.4.1.4, 2.4.1.9 | g.2746.peg.1257 or (g.2746.peg.1568 or g.2746.peg.1242) | -
a-galactosidase (melibiose) | Water + Melibiose -> D-Galactose + D-glucose | cytosol | 3.2.1.22 | g.2746.peg.381 | -

Subsystem: Plant polysaccharide degradation